One subsystem of ccme_p (ZOROLOLO/Chroococcidiopsis_GEM), a genome-scale metabolic model of an organism or community that the file does not name: 4 reactions and 2 genes.

1. Propanoate:CoA ligase (AMP-forming), EC 6.2.1.17
   ATP + CoA + Propionate → PPi + H+ + AMP + Propionyl-CoA  (cytosol)
   Genes: NZ_CP083761_1_1305
   KEGG R00925; MetaNetX MNXR106753

2. ATP:propanoate adenylyltransferase, EC 6.2.1.17
   ATP + Propionate → PPi + Propionyladenylate  (cytosol)
   Genes: NZ_CP083761_1_1305
   KEGG R01354; MetaNetX MNXR106947

3. Propionyladenylate:CoA propionyltransferase, EC 6.2.1.17
   CoA + Propionyladenylate → H+ + AMP + Propionyl-CoA  (cytosol)
   Genes: NZ_CP083761_1_1305
   KEGG R00926; MetaNetX MNXR106754

4. 3-Hydroxypropionyl-CoA hydro-lyase, EC 4.2.1.17
   3-Hydroxypropanoyl-CoA ⇌ H2O + Acrylyl-CoA  (cytosol)
   Genes: NZ_CP083761_1_3066
   KEGG R03045; MetaNetX MNXR100691

Subsystem: acrylate degradation II